Organism: Escherichia coli
Category: Metabolite Pathway / Metabolic

Steps:
1. Dihydroxyacetone phosphate + Hydrogen Ion + NADPH => NADP + Glycerol 3-phosphate; catalyst: glycerol-3-phosphate dehydrogenase (aerobic) (gpsA); EC 1.1.1.94
2. Acyl carrier protein (acpP) + Glycerol 3-phosphate => Acyl carrier protein (acpP) + LPA(18:1(9Z)/0:0); catalyst: Glycerol-3-phosphate acyltransferase (plsB)
3. LPA(18:1(9Z)/0:0) + Stearoyl-CoA => Coenzyme A + DG(19:1(9Z)/18:1(9Z)/0:0); catalyst: 1-acyl-sn-glycerol-3-phosphate acyltransferase (plsC)
4. Cytidine triphosphate + Hydrogen Ion + DG(19:1(9Z)/18:1(9Z)/0:0) => CDP-DG(19:1(9Z)/18:1(9Z)) + Pyrophosphate; catalyst: Phosphatidate cytidylyltransferase (cdsA)
5. CDP-DG(19:1(9Z)/18:1(9Z)) + Glycerol 3-phosphate => Cytidine monophosphate + Hydrogen Ion + PGP(18:1(9Z)/18:1(9Z)); catalyst: CDP-diacylglycerol--glycerol-3-phosphate 3-phosphatidyltransferase (pgsA)
6. CDP-DG(19:1(9Z)/18:1(9Z)) + L-Serine => Cytidine monophosphate + Hydrogen Ion + PS(19:iso/18:1(9Z)); catalyst: CDP-diacylglycerol--serine O-phosphatidyltransferase (pssA)
7. Acyl carrier protein (acpP) + LPA(18:1(9Z)/0:0) => Acyl carrier protein (acpP) + DG(19:1(9Z)/18:1(9Z)/0:0); catalyst: 1-acyl-sn-glycerol-3-phosphate acyltransferase (plsC)
8. Octadecenoyl-CoA (N-C18:1CoA) + Glycerol 3-phosphate => Coenzyme A + LPA(18:1(9Z)/0:0); catalyst: Glycerol-3-phosphate acyltransferase (plsB)
9. Hydrogen ion + PS(16:0/16:0) => PE(16:0/16:0) + Carbon dioxide; catalyst: Phosphatidylserine decarboxylase proenzyme (psd)
10. PE(16:0/16:0) + PG(17:0/18:1(11Z)) => Ethanolamine + CL(18:1(9Z)/16:0/17:0cycw7c/16:0); catalyst: cardiolipin synthase c (clsC)

Linked pathways:
glycolysis and pyruvate dehydrogenase (SMP00807)

Proteins:
1-acyl-sn-glycerol-3-phosphate acyltransferase (plsC, P26647); Glycerol-3-phosphate dehydrogenase [NAD(P)+] (gpsA, P0A6S7); CDP-diacylglycerol--serine O-phosphatidyltransferase (pssA, P23830); Acyl carrier protein (acpP, P0A6A8); Glycerol-3-phosphate acyltransferase (plsB, P0A7A7); CDP-diacylglycerol--glycerol-3-phosphate 3-phosphatidyltransferase (pgsA, P0ABF8); cardiolipin synthase c (clsC, P75919); Phosphatidate cytidylyltransferase (cdsA, P0ABG1); Phosphatidylserine decarboxylase proenzyme (psd, P0A8K1)

Metabolites:
CDP-DG(19:1(9Z)/18:1(9Z)); CL(18:1(9Z)/16:0/17:0cycw7c/16:0); Carbon dioxide; Coenzyme A; Cytidine monophosphate; Cytidine triphosphate; DG(19:1(9Z)/18:1(9Z)/0:0); Dihydroxyacetone phosphate; Ethanolamine; Glycerol 3-phosphate; Hydrogen Ion; Hydrogen ion; L-Serine; LPA(18:1(9Z)/0:0); NADP; NADPH; Octadecenoyl-CoA (N-C18:1CoA); PE(16:0/16:0); PG(17:0/18:1(11Z)); PGP(18:1(9Z)/18:1(9Z)); PS(16:0/16:0); PS(19:iso/18:1(9Z)); Pyrophosphate; Stearoyl-CoA

Summary:
Phospholipids are membrane components in E. coli. The major phospholipids of E. coli are phosphatidylethanolamine, phosphatidylglycerol, and cardiolipin. All phospholipids contain sn-glycerol-3-phosphate esterified with fatty acids at the sn-1 and sn-2 positions. The reaction starts from a glycerone phosphate (dihydroxyacetone phosphate) produced in glycolysis. The glycerone phosphate is transformed into an sn-glycerol 3-phosphate (glycerol 3 phosphate) by NADPH-driven glycerol-3-phosphate dehydrogenase. sn-Glycerol 3-phosphate is transformed to a 1-acyl-sn-glycerol 3-phosphate (lysophosphatidic acid). This can be achieved by an sn-glycerol-3-phosphate acyltransferase that interacts either with a long-chain acyl-CoA or with an acyl-[acp]. The 1-acyl-sn-glycerol 3-phosphate is transformed into a 1,2-diacyl-sn-glycerol 3-phosphate (phosphatidic acid) through a 1-acylglycerol-3-phosphate O-acyltransferase. This compound is then converted into a CPD-diacylglycerol through a CTP phosphatidate cytididyltransferase. CPD-diacylglycerol can be transformed either into an L-1-phosphatidylserine or an L-1-phosphatidylglycerol-phosphate through a phosphatidylserine synthase or a phosphatidylglycerophosphate synthase, respectively. The L-1-phosphatidylserine transforms into L-1-phosphatidylethanolamine through a phosphatidylserine decarboxylase. On the other hand, L-1-phosphatidylglycerol-phosphate gets transformed into an L-1-phosphatidyl-glycerol through a phosphatidylglycerophosphatase. These 2 products combine to produce a cardiolipin and an ethanolamine. The L-1 phosphatidyl-glycerol can also interact with cardiolipin synthase resulting in a glycerol and a cardiolipin.

References:
PMID 26443744, PMID 8041620, PMID 9278503, PMID 16738553, PMID 10074094, PMID 6251087, PMID 6997313, PMID 1557036, PMID 2995358, PMID 2002065, PMID 9205837, PMID 3042771, PMID 7610040, PMID 3003065, PMID 8195097, PMID 9097040, PMID 2846511, PMID 8940025

Pathway: Phospholipid Biosynthesis CL(18:1(9Z)/16:0/17:0cycw7/16:0) (SMP0001599, PW001584)